87541.3 (emmamglass/bacterialvaginosis_interactions): Transport
Organism: Aerococcus christensenii
66 reactions.
The model file names no subsystems; reactions are grouped by the subsystem or pathway that their identifiers have in BiGG, VMH, KEGG or MetaCyc, so a group may be only a fragment of its pathway.

1. rxn11316
   3-Methyl-2-oxobutanoate [extracellular] ⇌ 3-Methyl-2-oxobutanoate [cytosol]

2. prephenate transport
   Prephenate [extracellular] ⇌ Prephenate [cytosol]

3. manganese transport in via permease (no H+)
   Mn2+ [extracellular] ⇌ Mn2+ [cytosol]

4. Dipeptide transport (ala-his)
   L-ala-L-his [extracellular] ⇌ L-ala-L-his [cytosol]

5. -
   Canavanine [extracellular] ⇌ Canavanine [cytosol]

6. catechol transport via diffusion ( periplasm)
   Catechol [extracellular] ⇌ Catechol [cytosol]

7. Chloride/Proton Antiport
   2 Cl- [extracellular] + H+ [extracellular] ⇌ 2 Cl- [cytosol] + H+ [cytosol]

8. Dipeptide transport (gly-asn)
   gly-L-asn [extracellular] ⇌ gly-L-asn [cytosol]

9. LalaDgluMdapDala (pentapeptide) transport via diffusion (extracellular to periplasm)
   L-alanine-D-glutamate-meso-2,6-diaminoheptanedioate-D-alanine [extracellular] ⇌ L-alanine-D-glutamate-meso-2,6-diaminoheptanedioate-D-alanine [cytosol]

10. D-alanyl-D-alanine (DalaDala) transport via diffusion (extracellular to periplasm)
   Ala-Ala [extracellular] ⇌ Ala-Ala [cytosol]

11. Transport of dethiobiotin, mitochondrial
   Dethiobiotin [extracellular] ⇌ Dethiobiotin [cytosol]

12. dAMP transport via diffusion (extracellular to periplasm)
   dAMP [extracellular] ⇌ dAMP [cytosol]

13. all-trans-Octaprenyl diphosphate
   Farnesylfarnesylgeraniol [extracellular] ⇌ Farnesylfarnesylgeraniol [cytosol]

14. 3-Methyl-2-oxopentanoate transport, diffusion, mitochondrial
   3MOP [extracellular] ⇌ 3MOP [cytosol]

15. Fe (III) Reductase (methylmenaquinone 7: 2H per 2 e-)
   methymenaquinol 7 [extracellular] + 2 fe3 [extracellular] ⇌ 2 Fe2+ [cytosol] + methylmenaquinone 7 [cytosol] + 2 H+ [cytosol]

16. Tetrathionate Reductase
   Tetrathionate [extracellular] + methymenaquinol 7 [extracellular] ⇌ 2 H2S2O3 [cytosol] + methylmenaquinone 7 [cytosol]

17. Co(III) Reductase: S. oneidensis
   methymenaquinol 7 [extracellular] + 2 Co3+ [extracellular] ⇌ 2 H+ [cytosol] + 2 Co2+ [cytosol] + methylmenaquinone 7 [cytosol]

18. citrate transport in via Co complex
   H+ [extracellular] + Citrate [extracellular] + Co2+ [extracellular] ⇌ H+ [cytosol] + Citrate [cytosol] + Co2+ [cytosol]

19. Dicarboxylate/tricarboxylate carrier (oaa:cit)
   Citrate [extracellular] + Oxaloacetate [extracellular] ⇌ Citrate [cytosol] + Oxaloacetate [cytosol]

20. Dicarboxylate/tricarboxylate carrier (oaa:akg)
   2-Oxoglutarate [extracellular] + Oxaloacetate [extracellular] ⇌ 2-Oxoglutarate [cytosol] + Oxaloacetate [cytosol]

21. Sulfite Reductase (methylmenaquinone)
   Sulfite [extracellular] + 3 methymenaquinol 7 [extracellular] ⇌ 3 H2O [cytosol] + H2S [cytosol] + 3 methylmenaquinone 7 [cytosol]

22. fatty acid peroxisomal transport via ABC system
   Tetradecenoyl-CoA [extracellular] + H2O [extracellular] + ATP [cytosol] ⇌ ADP [cytosol] + Phosphate [cytosol] + H+ [cytosol] + Tetradecenoyl-CoA [cytosol]

23. Mitochondrial thiamine pyrophosphate carrier 1
   TPP [extracellular] ⇌ TPP [cytosol]

24. 5-Methyltetrahydrofolate mitochondrial transport via diffusion
   5-Methyltetrahydrofolate [extracellular] ⇌ 5-Methyltetrahydrofolate [cytosol]

25. Light_rxn_1
   2 NADPH [cytosol] + O2 [cytosol] + 14 H+ [cytosol] → 2 H2O [extracellular] + 2 NADP [cytosol] + 12 H+ [extracellular]

26. Cysteamine transport via proton antiport
   Cysteamine [extracellular] + H+ [extracellular] ⇌ Cysteamine [cytosol] + H+ [cytosol]

27. sphinganine 1-phosphate endoplasmic reticular transport
   Sphinganine 1-phosphate [extracellular] ⇌ Sphinganine 1-phosphate [cytosol]

28. magnesium (Mg+2) transport in/out via proton antiport (periplasm)
   2 H+ [extracellular] + Mg [extracellular] ⇌ Mg [cytosol] + 2 H+ [cytosol]

29. TRANS-RXN0-479.cp
   Selenite [extracellular] + H2O [extracellular] + ATP [cytosol] ⇌ ADP [cytosol] + Phosphate [cytosol] + H+ [cytosol] + Selenite [cytosol]

30. Dipeptide transport (met-ala)
   L-met-L-ala [extracellular] ⇌ L-met-L-ala [cytosol]

31. TRANS-RXN0-417.cp
   fructoselysine [extracellular] ⇌ fructoselysine [cytosol]

32. Intracellular_FADH2_transport
   FADH2 [extracellular] ⇌ FADH2 [cytosol]

33. rxn11080, EC 3.A.1.3.-
   H2O [extracellular] + ATP [cytosol] + L-Cystine [extracellular] → ADP [cytosol] + Phosphate [cytosol] + H+ [cytosol] + L-Cystine [cytosol]

34. Dipeptide transport (ala-leu)
   L-ala-L-leu [extracellular] ⇌ L-ala-L-leu [cytosol]

35. calcium / sodium antiporter (1:1)
   Ca2+ [extracellular] + Na+ [extracellular] ⇌ Ca2+ [cytosol] + Na+ [cytosol]

36. transport of octanoate [extraorganism-cytosol](secondary symport)
   H+ [extracellular] + octanoate [extracellular] ⇌ H+ [cytosol] + octanoate [cytosol]

37. UDP-N-acetyl-D-glucosamine transport via diffusion (extracellular to periplasm)
   UDP-N-acetylglucosamine [extracellular] ⇌ UDP-N-acetylglucosamine [cytosol]

38. squalene endoplamic reticular transport
   Supraene [extracellular] ⇌ Supraene [cytosol]

39. L-Prolinylglycine transport via diffusion (extracellular to periplasm)
   L-Prolinylglycine [extracellular] ⇌ L-Prolinylglycine [cytosol]

40. farnesyl diphosphate transport (mitochondrial)
   Farnesyldiphosphate [extracellular] ⇌ Farnesyldiphosphate [cytosol]

41. Dipeptide transport (gly-gln)
   gly-L-gln [extracellular] ⇌ gly-L-gln [cytosol]

42. Dipeptide transport (ala-gln)
   L-ala-L-gln [extracellular] ⇌ L-ala-L-gln [cytosol]

43. TRANS-RXN0-480.cp
   Selenocysteine [extracellular] ⇌ Selenocysteine [cytosol]

44. fatty acid peroxisomal transport
   tetracosanoate [extracellular] ⇌ tetracosanoate [cytosol]

45. ammonium transport out via K+ antiport
   NH3 [extracellular] + K+ [extracellular] ⇌ K+ [cytosol] + NH3 [cytosol]

46. transport of 4-coumarate [extraorganism-cytosol](secondary symport)
   4-Coumarate [extracellular] + H+ [extracellular] ⇌ H+ [cytosol] + 4-Coumarate [cytosol]

47. L-Lysine Transport Out Via Proton Antiport Reversible
   L-Lysine [extracellular] + H+ [extracellular] ⇌ L-Lysine [cytosol] + H+ [cytosol]

48. Trans-Rxnbwi-115637.Ce.Maizeexp.Asn_Asn
   H+ [extracellular] + L-Asparagine [extracellular] ⇌ H+ [cytosol] + L-Asparagine [cytosol]

49. Nitrogen exchange, diffusion
   N2 [extracellular] ⇌ N2 [cytosol]

50. Cotransport of L-histidine and H+
   2 H+ [extracellular] + 2 L-Histidine [extracellular] ⇌ 2 H+ [cytosol] + 2 L-Histidine [cytosol]

51. Cotransport of L-phenylalanine and H+
   2 L-Phenylalanine [extracellular] + 2 H+ [extracellular] ⇌ 2 L-Phenylalanine [cytosol] + 2 H+ [cytosol]

52. Cotransport of L-glycine and H+
   2 Glycine [extracellular] + 2 H+ [extracellular] ⇌ 2 Glycine [cytosol] + 2 H+ [cytosol]

53. sodium independent glutamine/arginine exchange
   L-Arginine [extracellular] + L-Glutamine [extracellular] ⇌ L-Arginine [cytosol] + L-Glutamine [cytosol]

54. Cotransport of L-cysteine and H+
   2 H+ [extracellular] + 2 L-Cysteine [extracellular] ⇌ 2 H+ [cytosol] + 2 L-Cysteine [cytosol]

55. Trans-Rxnbwi-115637.Ce.Maizeexp.Trp_Trp, EC 2.A.3.1.-
   L-Tryptophan [extracellular] + H+ [extracellular] ⇌ L-Tryptophan [cytosol] + H+ [cytosol]

56. Cotransport of L-leucine and H+
   2 H+ [extracellular] + 2 L-Leucine [extracellular] ⇌ 2 H+ [cytosol] + 2 L-Leucine [cytosol]

57. -
   L-Glutamate [extracellular] + L-Proline [extracellular] ⇌ L-Glutamate [cytosol] + L-Proline [cytosol]

58. Trans-Rxnbwi-115637.Ce.Maizeexp.Tyr_Tyr, EC 2.A.3.1.-
   L-Tyrosine [extracellular] + H+ [extracellular] ⇌ H+ [cytosol] + L-Tyrosine [cytosol]

59. Cotransport of L-alanine and H+
   2 L-Alanine [extracellular] + 2 H+ [extracellular] ⇌ 2 L-Alanine [cytosol] + 2 H+ [cytosol]

60. Trans-Rxnbwi-115637.Ce.Maizeexp.Val_Val
   H+ [extracellular] + L-Valine [extracellular] ⇌ H+ [cytosol] + L-Valine [cytosol]

61. L-asparate transport via proton symport (3 H)
   L-Aspartate [extracellular] + 3 H+ [extracellular] ⇌ L-Aspartate [cytosol] + 3 H+ [cytosol]

62. Atp Phosphohydrolase (Polar-Amino-Acid-Importing), EC 3.6.3.21
   L-Threonine [extracellular] + H2O [extracellular] + ATP [cytosol] → ADP [cytosol] + Phosphate [cytosol] + H+ [cytosol] + L-Threonine [cytosol]

63. Cotransport of L-serine and H+
   2 L-Serine [extracellular] + 2 H+ [extracellular] ⇌ 2 L-Serine [cytosol] + 2 H+ [cytosol]

64. Trans-Rxnbwi-115637.Ce.Maizeexp.Ile_Ile
   H+ [extracellular] + L-Isoleucine [extracellular] ⇌ H+ [cytosol] + L-Isoleucine [cytosol]

65. sulfite transport via diffusion (extracellular to periplasm)
   Sulfite [extracellular] ⇌ Sulfite [cytosol]

66. Cotransport of L-methionine and H+
   2 L-Methionine [extracellular] + 2 H+ [extracellular] ⇌ 2 L-Methionine [cytosol] + 2 H+ [cytosol]